One subsystem of EMBL GEMs Lactobacillus fermentum IFO 3956, a genome-scale metabolic model of Lactobacillus fermentum IFO 3956: 12 reactions and 10 genes.
The model file names no subsystems; reactions are grouped by the subsystem or pathway that their identifiers have in BiGG, VMH, KEGG or MetaCyc, so a group may be only a fragment of its pathway.

1. Alanyl aminopeptidase (cys-gly), EC 3.4.13.18
   Cys-Gly + H2O -> L-Cysteine + Glycine  (cytosol)
   Genes: WP_012390784.1 or WP_012391137.1

2. Cysteine synthase  Thiosulfate, EC 2.5.1.47, 2.5.1.49, 4.2.99.8
   O-Acetyl-L-serine + Reduced thioredoxin + Thiosulfate <-> Acetate + L-Cysteine + H+ + Sulfite + Oxidized thioredoxin  (cytosol)
   Genes: cysK

3. Cysteine Desulfhydrase, EC 4.4.1.8
   L-Cysteine + H2O -> Hydrogen sulfide + Ammonium + Pyruvate  (cytosol)
   Genes: WP_003684781.1

4. Cysteine synthase, EC 2.5.1.65
   O-Acetyl-L-serine + Hydrogen sulfide -> Acetate + L-Cysteine + H+  (cytosol)
   Genes: cysK or WP_012391259.1

5. Cysteine desulfurase
   L-Cysteine -> L-Alanine + Sulfur  (cytosol)
   Genes: WP_012391137.1

6. Cysteine synthase, EC 2.5.1.47, 2.5.1.65
   O-Acetyl-L-serine + Hydrogen sulfide -> Acetate + L-Cysteine  (cytosol)
   Genes: cysK

7. Sulfate adenyltransferase, EC 2.7.7.4
   ATP + GTP + H2O + Sulfate -> Adenosine 5'-phosphosulfate + GDP + Phosphate + Diphosphate  (cytosol)
   Genes: WP_012391019.1

8. Adenylyl-sulfate kinase, EC 2.7.1.25
   Adenosine 5'-phosphosulfate + ATP -> ADP + H+ + 3'-Phosphoadenylyl sulfate  (cytosol)
   Genes: WP_012390713.1

9. Phosphoadenylyl-sulfate reductase (thioredoxin), EC 1.8.4.8
   3'-Phosphoadenylyl sulfate + Reduced thioredoxin -> 2 H+ + Adenosine 3',5'-bisphosphate + Sulfite + Oxidized thioredoxin  (cytosol)
   Genes: trxA

10. 3',5'-bisphosphate nucleotidase, EC 3.1.3.7
   H2O + Adenosine 3',5'-bisphosphate -> AMP + Phosphate  (cytosol)

11. Serine O-acetyltransferase, EC 2.3.1.30
   Acetyl-CoA + L-Serine <-> O-Acetyl-L-serine + CoA  (cytosol)
   Genes: FA028_RS05655

12. O-acetyl-L-serine sulfhydrylase, EC 2.5.1.47
   O-Acetyl-L-serine + Thiosulfate -> Acetate + S-Sulfo-L-cysteine  (cytosol)
   Genes: cysK or WP_012391158.1

Genes: WP_012390713.1, cysK, WP_012390784.1, WP_012391137.1, WP_003684781.1, WP_012391259.1, trxA, WP_012391019.1, FA028_RS05655, WP_012391158.1

Subsystem: Cysteine Metabolism